Metabolic pathways - Cellulomonas wangsupingiae (part 6 of 6)
KEGG pathway cwn01100
Organism: Cellulomonas wangsupingiae (Prokaryotes > Bacteria > Actinomycetota > Cellulomonas)
The steps and any description are KEGG's general ones. This genome's genes are matched to them by orthology.

Further reactions:
Urea <=> HCO3-. Urea + 2 H2O <=> HCO3- + 2 Ammonia (R13420, EC 3.5.1.5). Catalysed by urease subunit alpha: NP075_03785, ureC (NP075_09170); urease subunit beta: ureB (NP075_03790), NP075_09165; urease subunit gamma: NP075_03795, NP075_09155.
HCO3- <=> CO2. HCO3- + H+ <=> CO2 + H2O (R10092, EC 4.2.1.1). Catalysed by carbonic anhydrase: NP075_04970.
(S)-Ureidoglycine <=> Glycine. (S)-Ureidoglycine + Glyoxylate <=> Glycine + Oxalureate (R10908, EC 2.6.1.112). Catalysed by (S)-ureidoglycine---glyoxylate transaminase: NP075_14475.
ADP-glucose <=> alpha-Maltose 1-phosphate. ADP-glucose + D-Glucose 1-phosphate <=> ADP + alpha-Maltose 1-phosphate (R11530, EC 2.4.1.342). Catalysed by alpha-maltose-1-phosphate synthase: glgA (NP075_08760).
alpha-Maltose 1-phosphate <=> Amylose. alpha-Maltose 1-phosphate + Amylose(n) <=> Orthophosphate + Amylose(n+2) (R09994, EC 2.4.99.16). Catalysed by starch synthase (maltosyl-transferring): NP075_05630.
Starch <=> Dextrin. Starch <=> Dextrin + Maltose (R02112, EC 3.2.1.1). Catalysed by maltose alpha-D-glucosyltransferase / alpha-amylase: treS (NP075_05625).
Maltodextrin <=> Maltose. Maltodextrin + H2O <=> Maltose (R11262, EC 3.2.1.1). Catalysed by maltose alpha-D-glucosyltransferase / alpha-amylase: treS.
Maltose <=> D-Glucose. Maltose + H2O <=> 2 D-Glucose (R00028, EC 3.2.1.20). Catalysed by alpha-glucosidase: NP075_11450.
Maltose <=> alpha,alpha-Trehalose (R01557, EC 5.4.99.16). Catalysed by maltose alpha-D-glucosyltransferase / alpha-amylase: treS.
Maltose <=> D-Glucose. Amylose + n D-Glucose <=> n Maltose (R05196, EC 2.4.1.25). Catalysed by 4-alpha-glucanotransferase: malQ.
Maltose <=> alpha-Maltose 1-phosphate. ATP + Maltose <=> ADP + alpha-Maltose 1-phosphate (R09945, EC 2.7.1.175). Catalysed by maltokinase: NP075_05620.
4a-Hydroxytetrahydrobiopterin <=> Dihydrobiopterin. 4a-Hydroxytetrahydrobiopterin <=> Dihydrobiopterin + H2O (R04734, EC 4.2.1.96). Catalysed by 4a-hydroxytetrahydrobiopterin dehydratase: NP075_01945, NP075_05015.
Tetrahydrobiopterin <=> 7,8-Dihydrobiopterin. Tetrahydrobiopterin + NADP+ <=> 7,8-Dihydrobiopterin + NADPH + H+ (R11765, EC 1.5.1.3). Catalysed by dihydrofolate reductase: NP075_07815.
Naringenin <=> Naringenin 7-O-beta-D-glucoside. Naringenin 7-O-beta-D-glucoside + H2O <=> Naringenin + beta-D-Glucose (R13081, EC 3.2.1.21). Catalysed by beta-glucosidase: NP075_15930; beta-glucosidase: NP075_05535.
L-2,4-Diaminobutanoate <=> 1,3-Diaminopropane. L-2,4-Diaminobutanoate <=> 1,3-Diaminopropane + CO2 (R07650, EC 4.1.1.86). Catalysed by L-2,4-diaminobutyrate decarboxylase: NP075_01010.
(S)-4-Hydroxymandelonitrile <=> Dhurrin. Dhurrin + H2O <=> (S)-4-Hydroxymandelonitrile + beta-D-Glucose (R10035, EC 3.2.1.21). Catalysed by beta-glucosidase: NP075_15930; beta-glucosidase: NP075_05535.
Sphinganine 1-phosphate <=> Ethanolamine phosphate. Sphinganine 1-phosphate <=> Ethanolamine phosphate + Hexadecanal (R02464, EC 4.1.2.27). Catalysed by sphinganine-1-phosphate aldolase: NP075_06370.
Reduced FMN <=> FMN. Reduced FMN + NADP+ <=> FMN + NADPH + H+ (R05706, EC 1.5.1.38). Catalysed by FMN reductase: NP075_14690, NP075_15225.
5-Oxoproline <=> L-Glutamate. ATP + 5-Oxoproline + 2 H2O <=> ADP + Orthophosphate + L-Glutamate (R00251, EC 3.5.2.9). Catalysed by 5-oxoprolinase (ATP-hydrolysing) subunit A: NP075_14400.
Propanoate <=> Propanoyl-CoA. ATP + Propanoate + CoA <=> ADP + Orthophosphate + Propanoyl-CoA (R00920, EC 6.2.1.13). Catalysed by acetate---CoA ligase (ADP-forming): NP075_01925.
Propanoate <=> Propanoyl-CoA. ATP + Propanoate + CoA <=> AMP + Diphosphate + Propanoyl-CoA (R00925, EC 6.2.1.1). Catalysed by acetyl-CoA synthetase: acs.
Propanoate <=> Propanoyl phosphate. ATP + Propanoate <=> ADP + Propanoyl phosphate (R01353, EC 2.7.2.1). Catalysed by acetate kinase: NP075_13425.
D-Tagatose 6-phosphate <=> D-Tagatose 1,6-bisphosphate. D-Tagatose 6-phosphate + ATP <=> D-Tagatose 1,6-bisphosphate + ADP (R03236, EC 2.7.1.11). Catalysed by ATP-dependent phosphofructokinase / diphosphate-dependent phosphofructokinase: NP075_10260, NP075_18135.
myo-Inositol 4-phosphate <=> myo-Inositol. myo-Inositol 4-phosphate + H2O <=> myo-Inositol + Orthophosphate (R01186, EC 3.1.3.25). Catalysed by myo-inositol-1(or 4)-monophosphatase: NP075_08745, NP075_08805.
Glycerone <=> Glycerone phosphate. Phosphoenolpyruvate + Glycerone <=> Pyruvate + Glycerone phosphate (R01012, EC 2.7.1.121). Catalysed by phosphoenolpyruvate---glycerone phosphotransferase subunit DhaK: dhaK (NP075_07470); phosphoenolpyruvate---glycerone phosphotransferase subunit DhaL: dhaL (NP075_07475); phosphoenolpyruvate---glycerone phosphotransferase subunit DhaM: dhaM (NP075_07480).
3,4-Dihydroxymandelaldehyde <=> 3,4-Dihydroxyphenylethyleneglycol. 3,4-Dihydroxyphenylethyleneglycol + NAD+ <=> 3,4-Dihydroxymandelaldehyde + NADH + H+ (R04880, EC 1.1.1.1). Catalysed by acetaldehyde dehydrogenase / alcohol dehydrogenase: adhE.
L-Glutamate 5-semialdehyde <=> L-Glutamate. L-Glutamate 5-semialdehyde + NAD+ + H2O <=> L-Glutamate + NADH + H+ (R00245, EC 1.2.1.88). Catalysed by RHH-type transcriptional regulator, proline utilization regulon repressor / proline dehydrogenase / delta 1-pyrroline-5-carboxylate dehydrogenase: NP075_12805.
D-Galactose <=> D-Tagatose (R13545, EC 5.3.1.4). Catalysed by L-arabinose isomerase: araA.
Arabinan <=> L-Arabinose. Arabinan + H2O <=> Arabinan + L-Arabinose (R01762, EC 3.2.1.55). Catalysed by alpha-L-arabinofuranosidase: NP075_15975, NP075_16520, NP075_18310; arabinoxylan arabinofuranohydrolase: NP075_02420.
Raffinose <=> Sucrose. Raffinose + H2O <=> D-Galactose + Sucrose (R01103, EC 3.2.1.22). Catalysed by alpha-galactosidase: NP075_08635; alpha-galactosidase: NP075_02425, NP075_05610.
Raffinose <=> Melibiose. Raffinose + H2O <=> Melibiose + D-Fructose (R02410, EC 3.2.1.26). Catalysed by beta-fructofuranosidase: NP075_16885.
Melibiose <=> D-Glucose. Melibiose + H2O <=> D-Galactose + D-Glucose (R01101, EC 3.2.1.22). Catalysed by alpha-galactosidase: NP075_08635; alpha-galactosidase: NP075_02425, NP075_05610.
Stachyose <=> D-Gal alpha 1->6D-Gal alpha 1->6D-Glucose. Stachyose + H2O <=> D-Gal alpha 1->6D-Gal alpha 1->6D-Glucose + D-Fructose (R03635, EC 3.2.1.26). Catalysed by beta-fructofuranosidase: NP075_16885.
D-Gal alpha 1->6D-Gal alpha 1->6D-Glucose <=> D-Galactose. D-Gal alpha 1->6D-Gal alpha 1->6D-Glucose + H2O <=> D-Galactose + Melibiose (R05549, EC 3.2.1.22). Catalysed by alpha-galactosidase: NP075_08635; alpha-galactosidase: NP075_02425, NP075_05610.
Raffinose <=> Stachyose. Stachyose + H2O <=> Raffinose + D-Galactose (R03634, EC 3.2.1.22). Catalysed by alpha-galactosidase: NP075_08635; alpha-galactosidase: NP075_02425, NP075_05610.
sn-Glycerol 3-phosphate <=> Glycerol. sn-Glycerol 3-phosphate + H2O <=> Glycerol + Orthophosphate (R00841, EC 3.1.3.21). Catalysed by glycerol-1-phosphatase: NP075_08455.
sn-Glycerol 3-phosphate <=> Glycerone phosphate. sn-Glycerol 3-phosphate + NAD+ <=> Glycerone phosphate + NADH + H+ (R00842, EC 1.1.1.94). Catalysed by glycerol-3-phosphate dehydrogenase (NAD(P)+): NP075_12060.
sn-Glycerol 3-phosphate <=> Glycerone phosphate. sn-Glycerol 3-phosphate + NADP+ <=> Glycerone phosphate + NADPH + H+ (R00844, EC 1.1.1.94). Catalysed by glycerol-3-phosphate dehydrogenase (NAD(P)+): NP075_12060.
sn-Glycerol 3-phosphate <=> Glycerol. ATP + Glycerol <=> ADP + sn-Glycerol 3-phosphate (R00847, EC 2.7.1.30). Catalysed by glycerol kinase: glpK (NP075_02865).
sn-Glycerol 3-phosphate <=> Glycerone phosphate. sn-Glycerol 3-phosphate + FAD <=> Glycerone phosphate + FADH2 (R00848, EC 1.1.5.3). Catalysed by glycerol-3-phosphate dehydrogenase: NP075_02875.
1,2-Diacyl-sn-glycerol <=> Phosphatidate. ATP + 1,2-Diacyl-sn-glycerol <=> ADP + Phosphatidate (R02240, EC 2.7.1.107). Catalysed by diacylglycerol kinase (ATP): NP075_09765.
N-Acetyl-D-glucosamine 6-phosphate <=> D-Glucosamine 6-phosphate. N-Acetyl-D-glucosamine 6-phosphate + H2O <=> D-Glucosamine 6-phosphate + Acetate (R02059, EC 3.5.1.25). Catalysed by N-acetylglucosamine-6-phosphate deacetylase: NP075_05525.
Taurocholate <=> Cholic acid. Taurocholate + H2O <=> Cholic acid + Taurine (R02797, EC 3.5.1.24). Catalysed by choloylglycine hydrolase: bsh (NP075_01740).
Glycocholate <=> Cholic acid. Glycocholate + H2O <=> Cholic acid + Glycine (R05835, EC 3.5.1.24). Catalysed by choloylglycine hydrolase: bsh.
Lactosylceramide <=> Globotriaosylceramide. H2O + Globotriaosylceramide <=> D-Galactose + Lactosylceramide (R05961, EC 3.2.1.22). Catalysed by alpha-galactosidase: NP075_08635; alpha-galactosidase: NP075_02425, NP075_05610.
Globotriaosylceramide <=> Globoside. H2O + Globoside <=> N-Acetyl-D-galactosamine + Globotriaosylceramide (R05963, EC 3.2.1.52). Catalysed by hexosaminidase: NP075_04375.
GM3 <=> GM2. GM2 + H2O <=> GM3 + N-Acetyl-D-galactosamine (R06004, EC 3.2.1.52). Catalysed by hexosaminidase: NP075_04375.
Pectate <=> 4-(4-Deoxy-alpha-D-gluc-4-enuronosyl)-D-galacturonate. Pectate <=> 4-(4-Deoxy-alpha-D-gluc-4-enuronosyl)-D-galacturonate + Pectate (R02361, EC 4.2.2.2). Catalysed by pectate lyase: NP075_11795, NP075_11845; pectate lyase: NP075_06610.
5-Dehydro-4-deoxy-D-glucuronate <=> (4S)-4,6-Dihydroxy-2,5-dioxohexanoate (R04383, EC 5.3.1.17). Catalysed by 4-deoxy-L-threo-5-hexosulose-uronate ketol-isomerase: kduI (NP075_15605).
CDP-diacylglycerol <=> Phosphatidylglycerophosphate. CDP-diacylglycerol + sn-Glycerol 3-phosphate <=> CMP + Phosphatidylglycerophosphate (R01801, EC 2.7.8.5). Catalysed by CDP-diacylglycerol---glycerol-3-phosphate 3-phosphatidyltransferase: pgsA (NP075_07855).
CDP-diacylglycerol + Phosphatidylglycerol <=> Cardiolipin. Phosphatidylglycerol + CDP-diacylglycerol <=> Cardiolipin + CMP (R02030, EC 2.7.8.41). Catalysed by cardiolipin synthase (CMP-forming): NP075_09860.
D-Glucose 6-phosphate <=> D-Glucose. ATP + D-Glucose <=> ADP + D-Glucose 6-phosphate (R00299, EC 2.7.1.2). Catalysed by glucokinase: NP075_06640, NP075_10910.
D-Glucose 6-phosphate <=> D-Fructose 6-phosphate (R00771, EC 5.3.1.9). Catalysed by glucose-6-phosphate isomerase: pgi.
D-Glucose 6-phosphate <=> 1D-myo-Inositol 3-phosphate (R07324, EC 5.5.1.4). Catalysed by myo-inositol-1-phosphate synthase: NP075_08695, NP075_18890.
Lactosylceramide sulfate <=> Gangliotriaosylceramide-II3 sulfate. Gangliotriaosylceramide-II3 sulfate + H2O <=> Lactosylceramide sulfate + N-Acetyl-D-galactosamine (R12963, EC 3.2.1.52). Catalysed by hexosaminidase: NP075_04375.
Glutathione <=> Cys-Gly. Glutathione + H2O <=> Cys-Gly + L-Glutamate (R00494, EC 3.4.19.13). Catalysed by gamma-glutamyltranspeptidase / glutathione hydrolase: NP075_15780, ggt (NP075_18225).
Cys-Gly <=> Glycine + L-Cysteine. Cys-Gly + H2O <=> L-Cysteine + Glycine (R00899, EC 3.4.11.1, 3.4.11.2). Catalysed by leucyl aminopeptidase: NP075_05130, NP075_11060; aminopeptidase N: pepN (NP075_06915).
Glutathione <=> (5-L-Glutamyl)-L-amino acid. Glutathione + L-Amino acid <=> Cys-Gly + (5-L-Glutamyl)-L-amino acid (R01262, EC 2.3.2.2). Catalysed by gamma-glutamyltranspeptidase / glutathione hydrolase: NP075_15780, ggt.
R-S-Glutathione <=> R-S-Cysteinylglycine. R-S-Glutathione + H2O <=> R-S-Cysteinylglycine + L-Glutamate (R03916, EC 2.3.2.2). Catalysed by gamma-glutamyltranspeptidase / glutathione hydrolase: NP075_15780, ggt.
R-S-Cysteinylglycine <=> S-Substituted L-cysteine. R-S-Cysteinylglycine + H2O <=> S-Substituted L-cysteine + Glycine (R04951, EC 3.4.11.1, 3.4.11.2). Catalysed by leucyl aminopeptidase: NP075_05130, NP075_11060; aminopeptidase N: pepN.
L-Fucose <=> L-Fucono-1,5-lactone. L-Fucose + NAD+ <=> L-Fucono-1,5-lactone + NADH + H+ (R08926, EC 1.1.1.122). Catalysed by D-threo-aldose 1-dehydrogenase: NP075_18035.
L-Fucono-1,5-lactone <=> L-Fuconate. L-Fucono-1,5-lactone + H2O <=> L-Fuconate (R10689, EC 3.1.1.120). Catalysed by L-fucono-1,5-lactonase: NP075_15785.
Peptide <=> L-Proline. Peptide + H2O <=> L-Proline + Peptide (R00135, EC 3.4.11.5). Catalysed by proline iminopeptidase: pip (NP075_02055).
4-Hydroxy-2-oxoglutarate <=> Glyoxylate. 4-Hydroxy-2-oxoglutarate <=> Pyruvate + Glyoxylate (R00470, EC 4.1.3.42). Catalysed by 2-dehydro-3-deoxyphosphogluconate aldolase / (4S)-4-hydroxy-2-oxoglutarate aldolase: eda.
ITP <=> IMP. ITP + H2O <=> IMP + Diphosphate (R00720, EC 3.6.1.66). Catalysed by XTP/dITP diphosphohydrolase: rdgB.
ITP <=> IDP. ATP + IDP <=> ADP + ITP (R00722, EC 2.7.4.6). Catalysed by nucleoside-diphosphate kinase: ndk.
Ethanol <=> Acetaldehyde. Ethanol + NAD+ <=> Acetaldehyde + NADH + H+ (R00754, EC 1.1.1.1). Catalysed by acetaldehyde dehydrogenase / alcohol dehydrogenase: adhE.
Mannitol <=> D-Fructose. Mannitol + NAD+ <=> D-Fructose + NADH + H+ (R00868, EC 1.1.1.67). Catalysed by mannitol 2-dehydrogenase: NP075_07085.
Dolichyl phosphate D-mannose <=> GDP-mannose + Dolichyl phosphate. GDP-mannose + Dolichyl phosphate <=> GDP + Dolichyl phosphate D-mannose (R01009, EC 2.4.1.83). Catalysed by dolichol-phosphate mannosyltransferase: NP075_04635, NP075_09055.
Butanal <=> Butanoyl-CoA. Butanal + CoA + NAD+ <=> Butanoyl-CoA + NADH + H+ (R01172, EC 1.2.1.10). Catalysed by acetaldehyde dehydrogenase / alcohol dehydrogenase: adhE.
O-Acetyl-L-homoserine <=> L-Homocysteine. O-Acetyl-L-homoserine + Hydrogen sulfide <=> L-Homocysteine + Acetate (R01287, EC 2.5.1.49). Catalysed by O-acetylhomoserine (thiol)-lyase: NP075_03145, NP075_06965.
1,4-beta-D-Xylan <=> D-Xylose. D-Xylose + 1,4-beta-D-Xylan <=> 1,4-beta-D-Xylan + H2O (R01433, EC 3.2.1.37). Catalysed by xylan 1,4-beta-xylosidase: NP075_04255, NP075_15745, NP075_16110.
D-Xylose <=> D-Xylulose (R01432, EC 5.3.1.5). Catalysed by xylose isomerase: xylA.
D-Xylose <=> Xylitol. Xylitol + Oxygen <=> D-Xylose + Hydrogen peroxide (R07152, EC 1.1.3.41). Catalysed by alditol oxidase: NP075_04795.
Deoxycytidine <=> dCMP. dCMP + H2O <=> Deoxycytidine + Orthophosphate (R01664, EC 3.1.3.5). Catalysed by 5'-nucleotidase: NP075_15670.
Pyridoxal <=> Pyridoxamine. Pyridoxamine + H2O + Oxygen <=> Pyridoxal + Ammonia + Hydrogen peroxide (R01710, EC 1.4.3.5). Catalysed by pyridoxamine 5'-phosphate oxidase: NP075_06050.
Pyridoxal <=> Pyridoxine. Pyridoxine + Oxygen <=> Pyridoxal + Hydrogen peroxide (R01711, EC 1.4.3.5). Catalysed by pyridoxamine 5'-phosphate oxidase: NP075_06050.
(R)-S-Lactoylglutathione <=> (R)-Lactate. (R)-S-Lactoylglutathione + H2O <=> Glutathione + (R)-Lactate (R01736, EC 3.1.2.6). Catalysed by hydroxyacylglutathione hydrolase: NP075_09430.
O-Acetyl-L-homoserine <=> L-Homoserine. Acetyl-CoA + L-Homoserine <=> CoA + O-Acetyl-L-homoserine (R01776, EC 2.3.1.31). Catalysed by homoserine O-acetyltransferase/O-succinyltransferase: NP075_03140.
O-Acetyl-L-homoserine <=> L-Homocysteine. O-Acetyl-L-homoserine + Thiosulfate + Thioredoxin + H+ <=> L-Homocysteine + Sulfite + Thioredoxin disulfide + Acetate (R02026). Catalysed by cystathionine gamma-synthase: NP075_04850, NP075_12055; O-acetylhomoserine (thiol)-lyase: NP075_03145, NP075_06965.
Nicotinamide-beta-riboside <=> Nicotinamide. Nicotinamide-beta-riboside + Orthophosphate <=> Nicotinamide + alpha-D-Ribose 1-phosphate (R02294, EC 2.4.2.1). Catalysed by purine-nucleoside phosphorylase: NP075_05265.
Nicotinamide-beta-riboside <=> Nicotinamide D-ribonucleotide. Nicotinamide D-ribonucleotide + H2O <=> Nicotinamide-beta-riboside + Orthophosphate (R02323, EC 3.1.3.5). Catalysed by 5'-nucleotidase: NP075_15670.
Nicotinamide D-ribonucleotide <=> NAD+. NAD+ + H2O <=> AMP + Nicotinamide D-ribonucleotide (R00103, EC 3.6.1.22). Catalysed by NAD+ diphosphatase: nudC.
Nicotinamide D-ribonucleotide <=> NAD+. ATP + Nicotinamide D-ribonucleotide <=> Diphosphate + NAD+ (R00137, EC 2.7.7.1, 2.7.7.18). Catalysed by nicotinate-nucleotide adenylyltransferase: nadD; HTH-type transcriptional regulator, transcriptional repressor of NAD biosynthesis genes: NP075_07355.
Nicotinamide D-ribonucleotide <=> Nicotinate D-ribonucleotide. Nicotinamide D-ribonucleotide + H2O <=> Nicotinate D-ribonucleotide + Ammonia (R02322, EC 3.5.1.42). Catalysed by nicotinamide-nucleotide amidase: NP075_07860.
Nicotinamide-beta-riboside <=> Nicotinamide D-ribonucleotide. ATP + Nicotinamide-beta-riboside <=> ADP + Nicotinamide D-ribonucleotide (R02324, EC 2.7.1.22). Catalysed by HTH-type transcriptional regulator, transcriptional repressor of NAD biosynthesis genes: NP075_07355.
Deoxycytidine <=> Deoxyuridine. Deoxycytidine + H2O <=> Deoxyuridine + Ammonia (R02485, EC 3.5.4.5). Catalysed by cytidine deaminase: NP075_05230.
Deoxyuridine <=> dUMP. ATP + Deoxyuridine <=> ADP + dUMP (R02099, EC 2.7.1.21). Catalysed by thymidine kinase: NP075_08790.
Deoxyuridine <=> dUMP. dUMP + H2O <=> Deoxyuridine + Orthophosphate (R02102, EC 3.1.3.5). Catalysed by 5'-nucleotidase: NP075_15670.
Deoxyuridine <=> Uracil. Deoxyuridine + Orthophosphate <=> Uracil + 2-Deoxy-D-ribose 1-phosphate (R02484, EC 2.4.2.4, 2.4.2.1). Catalysed by thymidine phosphorylase: NP075_05235; purine-nucleoside phosphorylase: NP075_05265.
beta-D-Fructose 6-phosphate <=> alpha-D-Glucose 6-phosphate. alpha-D-Glucose 6-phosphate <=> beta-D-Fructose 6-phosphate (R02740, EC 5.3.1.9). Catalysed by glucose-6-phosphate isomerase: pgi.
2-Deoxy-D-ribose 5-phosphate <=> D-Glyceraldehyde 3-phosphate. 2-Deoxy-D-ribose 5-phosphate <=> D-Glyceraldehyde 3-phosphate + Acetaldehyde (R01066, EC 4.1.2.4). Catalysed by deoxyribose-phosphate aldolase: deoC (NP075_05250).
3-Oxoacyl-[acyl-carrier protein] <=> (3R)-3-Hydroxyacyl-[acyl-carrier protein]. (3R)-3-Hydroxyacyl-[acyl-carrier protein] + NADP+ <=> 3-Oxoacyl-[acyl-carrier protein] + NADPH + H+ (R02767, EC 1.1.1.100). Catalysed by 3-oxoacyl-[acyl-carrier protein] reductase: fabG, NP075_01315, NP075_11395, NP075_15405, NP075_15660.
UDP-N-acetylmuramoyl-L-alanine <=> UDP-N-acetylmuramoyl-L-alanyl-D-glutamate. ATP + UDP-N-acetylmuramoyl-L-alanine + D-Glutamate <=> ADP + Orthophosphate + UDP-N-acetylmuramoyl-L-alanyl-D-glutamate (R02783, EC 6.3.2.9). Catalysed by UDP-N-acetylmuramoylalanine--D-glutamate ligase: murD (NP075_08140).
UDP-N-acetylmuramoyl-L-alanyl-gamma-D-glutamyl-L-lysine <=> UDPMurNAc(oyl-L-Ala-D-gamma-Glu-L-Lys-D-Ala-D-Ala). ATP + UDP-N-acetylmuramoyl-L-alanyl-gamma-D-glutamyl-L-lysine + D-Alanyl-D-alanine <=> ADP + Orthophosphate + UDPMurNAc(oyl-L-Ala-D-gamma-Glu-L-Lys-D-Ala-D-Ala) (R04573, EC 6.3.2.10). Catalysed by UDP-N-acetylmuramoyl-tripeptide--D-alanyl-D-alanine ligase: NP075_08130.
UDPMurNAc(oyl-L-Ala-D-gamma-Glu-L-Lys-D-Ala-D-Ala) <=> MurAc(oyl-L-Ala-D-gamma-Glu-L-Lys-D-Ala-D-Ala)-diphospho-undecaprenol. UDPMurNAc(oyl-L-Ala-D-gamma-Glu-L-Lys-D-Ala-D-Ala) + di-trans,poly-cis-Undecaprenyl phosphate <=> UMP + MurAc(oyl-L-Ala-D-gamma-Glu-L-Lys-D-Ala-D-Ala)-diphospho-undecaprenol (R05629, EC 2.7.8.13). Catalysed by phospho-N-acetylmuramoyl-pentapeptide-transferase: mraY.
XTP <=> Xanthosine 5'-phosphate. XTP + H2O <=> Xanthosine 5'-phosphate + Diphosphate (R02720, EC 3.6.1.66). Catalysed by XTP/dITP diphosphohydrolase: rdgB.
Pantetheine <=> Pantetheine 4'-phosphate. ATP + Pantetheine <=> ADP + Pantetheine 4'-phosphate (R02971, EC 2.7.1.33). Catalysed by type I pantothenate kinase: coaA.
Reduced coenzyme F420 <=> Coenzyme F420. Coenzyme F420 + Hydrogen <=> Reduced coenzyme F420 (R03025, EC 1.12.98.1). Catalysed by coenzyme F420 hydrogenase subunit beta: NP075_04595.
3-Mercaptolactate <=> Mercaptopyruvate. 3-Mercaptolactate + NAD+ <=> Mercaptopyruvate + NADH + H+ (R03104, EC 1.1.1.27). Catalysed by L-lactate dehydrogenase: NP075_08000.
UDP-N-acetylmuramoyl-L-alanine <=> UDP-N-acetylmuramate. ATP + UDP-N-acetylmuramate + L-Alanine <=> ADP + Orthophosphate + UDP-N-acetylmuramoyl-L-alanine (R03193, EC 6.3.2.8). Catalysed by UDP-N-acetylmuramate--alanine ligase: murC (NP075_08155).
O-Acetyl-L-homoserine <=> L-Cystathionine. O-Acetyl-L-homoserine + L-Cysteine <=> L-Cystathionine + Acetate (R03217, EC 2.5.1.48). Catalysed by cystathionine gamma-synthase: NP075_04850, NP075_12055.
Carbamate <=> Carbamoyl phosphate. ATP + Carbamate <=> ADP + Carbamoyl phosphate (R01395, EC 6.3.5.5). Catalysed by carbamoyl-phosphate synthase large subunit: carB; carbamoyl-phosphate synthase small subunit: carA.
D-Allose 6-phosphate <=> D-Allulose 6-phosphate (R09030, EC 5.3.1.6). Catalysed by ribose 5-phosphate isomerase B: NP075_00890, NP075_06935.
L-Selenocysteine <=> L-Alanine + Hydrogen selenide. L-Selenocysteine + Reduced acceptor <=> Hydrogen selenide + L-Alanine + Acceptor (R03599, EC 4.4.1.16). Catalysed by cysteine desulfurase / selenocysteine lyase: NP075_08555.
2-Dehydro-3-deoxy-L-fuconate <=> L-Fuconate. L-Fuconate <=> 2-Dehydro-3-deoxy-L-fuconate + H2O (R03688, EC 4.2.1.68). Catalysed by L-fuconate dehydratase: NP075_15640.
Glutaminyl-tRNA <=> L-Glutamyl-tRNA(Gln). Glutaminyl-tRNA + L-Glutamate + Orthophosphate + ADP <=> L-Glutamyl-tRNA(Gln) + L-Glutamine + ATP + H2O (R03905, EC 6.3.5.7). Catalysed by aspartyl-tRNA(Asn)/glutamyl-tRNA(Gln) amidotransferase subunit A: gatA (NP075_05745); aspartyl-tRNA(Asn)/glutamyl-tRNA(Gln) amidotransferase subunit B: gatB (NP075_05750); aspartyl-tRNA(Asn)/glutamyl-tRNA(Gln) amidotransferase subunit C: gatC (NP075_05740).
Globoside <=> alpha-D-Galactosyl-(1->4)-beta-D-galactosyl-(1->4)-beta-D-glucosyl-(1<->1)-ceramide. alpha-D-Galactosyl-(1->4)-beta-D-galactosyl-(1->4)-beta-D-glucosyl-(1<->1)-ceramide + N-Acetyl-D-galactosamine <=> Globoside + H2O (R04184, EC 3.2.1.52). Catalysed by hexosaminidase: NP075_04375.
alpha-D-Galactosyl-(1->4)-beta-D-galactosyl-(1->4)-beta-D-glucosyl-(1<->1)-ceramide <=> Lactosylceramide. alpha-D-Galactosyl-(1->4)-beta-D-galactosyl-(1->4)-beta-D-glucosyl-(1<->1)-ceramide + H2O <=> D-Galactose + Lactosylceramide (R03618, EC 3.2.1.22). Catalysed by alpha-galactosidase: NP075_08635; alpha-galactosidase: NP075_02425, NP075_05610.
2-Methylbut-2-enoyl-CoA <=> (S)-2-Methylbutanoyl-CoA. (S)-2-Methylbutanoyl-CoA + Acceptor <=> 2-Methylbut-2-enoyl-CoA + Reduced acceptor (R03172, EC 1.3.8.7). Catalysed by acyl-CoA dehydrogenase: NP075_08720, NP075_18740.
N-Acetyl-D-galactosaminyl-(N-acetylneuraminyl)-D-galactosyl-D-glucosylceramide <=> GM3. N-Acetyl-D-galactosaminyl-(N-acetylneuraminyl)-D-galactosyl-D-glucosylceramide + H2O <=> GM3 + N-Acetyl-D-galactosamine (R04586, EC 3.2.1.52). Catalysed by hexosaminidase: NP075_04375.
Phenylpropanoate <=> trans-Cinnamate. Phenylpropanoate + NAD+ <=> trans-Cinnamate + NADH + H+ (R02252, EC 1.3.1.31). Catalysed by 2-enoate reductase: NP075_02445, NP075_14910.
3-(3-Hydroxyphenyl)propanoic acid <=> 3-(2,3-Dihydroxyphenyl)propanoate. 3-(3-Hydroxyphenyl)propanoic acid + Oxygen + NADH + H+ <=> 3-(2,3-Dihydroxyphenyl)propanoate + H2O + NAD+ (R06786, EC 1.14.13.127). Catalysed by 3-(3-hydroxy-phenyl)propionate hydroxylase: NP075_01930.
Phenylpropanoate <=> cis-3-(Carboxy-ethyl)-3,5-cyclo-hexadiene-1,2-diol. Phenylpropanoate + Oxygen + NADH + H+ <=> cis-3-(Carboxy-ethyl)-3,5-cyclo-hexadiene-1,2-diol + NAD+ (R06782, EC 1.14.12.19). Catalysed by 3-phenylpropionate/trans-cinnamate dioxygenase ferredoxin component: NP075_08545.
L-Selenocysteine <=> L-Selenocystathionine. O-Phosphorylhomoserine + L-Selenocysteine <=> L-Selenocystathionine + Orthophosphate (R04944, EC 2.5.1.48). Catalysed by cystathionine gamma-synthase: NP075_04850, NP075_12055.
L-Selenocystathionine <=> Selenohomocysteine. L-Selenocystathionine + H2O <=> Selenohomocysteine + Ammonia + Pyruvate (R04941, EC 4.4.1.13). Catalysed by cysteine-S-conjugate beta-lyase: NP075_00485.
Selenohomocysteine <=> L-Selenomethionine. Selenohomocysteine + 5-Methyltetrahydropteroyltri-L-glutamate <=> L-Selenomethionine + Tetrahydropteroyltri-L-glutamate (R09365, EC 2.1.1.14). Catalysed by 5-methyltetrahydropteroyltriglutamate--homocysteine methyltransferase: metE.
L-Selenomethionine <=> Selenomethionyl-tRNA(Met). ATP + L-Selenomethionine + tRNA(Met) <=> AMP + Diphosphate + Selenomethionyl-tRNA(Met) (R04773, EC 6.1.1.10). Catalysed by methionyl-tRNA synthetase: metG (NP075_04410).
L-Selenocysteine <=> L-Selenocystathionine. O-Succinyl-L-homoserine + L-Selenocysteine <=> L-Selenocystathionine + Succinate (R04946, EC 2.5.1.48). Catalysed by cystathionine gamma-synthase: NP075_04850, NP075_12055.
GA2 <=> Lactosylceramide. GA2 + H2O <=> Lactosylceramide + N-Acetyl-D-galactosamine (R03492, EC 3.2.1.52). Catalysed by hexosaminidase: NP075_04375.
trans-3-Chloroallyl aldehyde <=> trans-3-Chloro-2-propene-1-ol. trans-3-Chloro-2-propene-1-ol + NAD+ <=> trans-3-Chloroallyl aldehyde + NADH + H+ (R05233, EC 1.1.1.1). Catalysed by acetaldehyde dehydrogenase / alcohol dehydrogenase: adhE.
cis-3-Chloroallyl aldehyde <=> cis-3-Chloro-2-propene-1-ol. cis-3-Chloro-2-propene-1-ol + NAD+ <=> cis-3-Chloroallyl aldehyde + NADH + H+ (R05234, EC 1.1.1.1). Catalysed by acetaldehyde dehydrogenase / alcohol dehydrogenase: adhE.
Chloroacetic acid <=> Glycolate. Chloroacetic acid + H2O <=> Glycolate + Hydrochloric acid (R05287, EC 3.8.1.2, 3.8.1.3). Catalysed by 2-haloacid dehalogenase: NP075_02225; haloacetate dehalogenase: NP075_02635.
4-Chlorocatechol <=> 5-Chloro-2-hydroxymuconic semialdehyde. 4-Chlorocatechol + Oxygen <=> 5-Chloro-2-hydroxymuconic semialdehyde (R05406, EC 1.13.11.2). Catalysed by catechol 2,3-dioxygenase: NP075_17050.
L-Allothreonine <=> Glycine. L-Allothreonine <=> Glycine + Acetaldehyde (R06171, EC 4.1.2.48). Catalysed by threonine aldolase: NP075_09895.
(R)-Lipoate <=> Lipoyl-AMP. ATP + (R)-Lipoate <=> Diphosphate + Lipoyl-AMP (R07770, EC 6.3.1.20). Catalysed by lipoate---protein ligase: NP075_05930.
Linamarin <=> Acetone cyanohydrin. Linamarin + H2O <=> Acetone cyanohydrin + beta-D-Glucose (R10040, EC 3.2.1.21). Catalysed by beta-glucosidase: NP075_15930; beta-glucosidase: NP075_05535.
(S)-2-Aminobutanoate <=> 2-Oxobutanoate. (S)-2-Aminobutanoate + 2-Oxoglutarate <=> 2-Oxobutanoate + L-Glutamate (R10991, EC 2.6.1.42). Catalysed by branched-chain amino acid aminotransferase: NP075_05910, NP075_09300.
(R)-Lipoate <=> Enzyme N6-(lipoyl)lysine. ATP + (R)-Lipoate + [Lipoyl-carrier protein]-L-lysine <=> Protein N6-(lipoyl)lysine + AMP + Diphosphate (R11143, EC 6.3.1.20). Catalysed by lipoate---protein ligase: NP075_05930.
Isomaltose <=> D-Glucose. Isomaltose + H2O <=> alpha-D-Glucose + D-Glucose (R01718, EC 3.2.1.10). Catalysed by oligo-1,6-glucosidase: NP075_05835.
(R)-Lipoate <=> Lipoylprotein. ATP + (R)-Lipoate + Glycine cleavage system H <=> Lipoylprotein + AMP + Diphosphate (R12433, EC 6.3.1.20). Catalysed by lipoate---protein ligase: NP075_05930.
Dihydrolipoate <=> Dihydrolipoyl-AMP. ATP + Dihydrolipoate <=> Dihydrolipoyl-AMP + Diphosphate (R12434). Catalysed by lipoate---protein ligase: NP075_05930.
Daidzin <=> Daidzein. Daidzin + H2O <=> Daidzein + beta-D-Glucose (R13051, EC 3.2.1.21). Catalysed by beta-glucosidase: NP075_15930; beta-glucosidase: NP075_05535.
Acyl-[acyl-carrier protein] + Malonyl-[acyl-carrier protein] <=> 3-Oxoacyl-[acyl-carrier protein] + CO2 + Acyl-carrier protein (R02768, EC 2.3.1.179). Catalysed by 3-oxoacyl-[acyl-carrier-protein] synthase II: NP075_11335.

Other genes on the map:
atpB (NP075_05460): F0F1 ATP synthase subunit A [K02108]
NP075_05470: F0F1 ATP synthase subunit B [K02109]
atpE (NP075_05465): ATP synthase F0 subunit C [K02110]
atpA (NP075_05480): F0F1 ATP synthase subunit alpha [K02111; EC 7.1.2.2, 7.2.2.1]
atpD (NP075_05490): F0F1 ATP synthase subunit beta [K02112; EC 7.1.2.2, 7.2.2.1]
NP075_05475: F0F1 ATP synthase subunit delta [K02113]
NP075_05495: F0F1 ATP synthase subunit epsilon [K02114]
NP075_05485: F0F1 ATP synthase subunit gamma [K02115]
ctaD (NP075_10975): cytochrome c oxidase subunit I [K02274; EC 7.1.1.9]
coxB (NP075_10980): cytochrome c oxidase subunit II [K02275; EC 7.1.1.9]
NP075_10945: heme-copper oxidase subunit III [K02276; EC 7.1.1.9]
nagB (NP075_06645): glucosamine-6-phosphate deaminase [K02564; EC 3.5.99.6]
NP075_08120: penicillin-binding protein 2 [K03587; EC 3.4.16.4]
NP075_00500: FAD-dependent oxidoreductase [K03885; EC 1.6.5.9]
NP075_04725: FAD-dependent oxidoreductase [K03885; EC 1.6.5.9]
NP075_10950: c-type cytochrome [K03889; EC 7.1.1.8]
NP075_10955: Rieske (2Fe-2S) protein [K03890; EC 7.1.1.8]
NP075_10960: ubiquinol-cytochrome c reductase cytochrome b subunit [K03891; EC 7.1.1.8]
NP075_00140: penicillin-binding protein 2 [K05364]
dacB (NP075_03165): D-alanyl-D-alanine carboxypeptidase/D-alanyl-D-alanine-endopeptidase [K07259; EC 3.4.16.4, 3.4.21.-]
NP075_15215: M15 family metallopeptidase [K07260; EC 3.4.17.14]
NP075_04630: glycosyltransferase family 39 protein [K14340; EC 2.4.1.-]
NP075_04640: glycosyltransferase family 39 protein [K14340; EC 2.4.1.-]
NP075_16920: AGE family epimerase/isomerase [K18479; EC 5.3.1.31]
NP075_10970: cytochrome c oxidase subunit 4 [K27109; EC 7.1.1.9]

Modules complete in this genome:
Valine/isoleucine biosynthesis, pyruvate => valine / 2-oxobutanoate => isoleucine (M00019)
Serine biosynthesis, glycerate-3P => serine (M00020)
Cysteine biosynthesis, serine => cysteine (M00021)
C10-C20 isoprenoid biosynthesis, bacteria (M00364)
C10-C20 isoprenoid biosynthesis, archaea (M00365)
Histidine biosynthesis, PRPP => histidine (M00026)
Ornithine biosynthesis, glutamate => ornithine (M00028)
De novo purine biosynthesis, PRPP + glutamine => IMP (M00048)
Adenine ribonucleotide biosynthesis, IMP => ADP,ATP (M00049)
Guanine ribonucleotide biosynthesis, IMP => GDP,GTP (M00050)
Pyrimidine ribonucleotide biosynthesis, UMP => UDP/UTP,CDP/CTP (M00052)
Deoxyribonucleotide biosynthesis, ADP/GDP/CDP/UDP => dATP/dGTP/dCTP/dUTP (M00053)
beta-Oxidation, acyl-CoA synthesis (M00086)
Glucuronate degradation, glucuronate => pyruvate + glyceraldehyde-3P (M00061)
NADH:quinone oxidoreductase, prokaryotes (M00144)
Succinate dehydrogenase, prokaryotes (M00149)
Citrate cycle, first carbon oxidation, oxaloacetate => 2-oxoglutarate (M00010)
Citrate cycle, second carbon oxidation, 2-oxoglutarate => oxaloacetate (M00011)
Glyoxylate cycle (M00012)
Glycolysis, core module involving three-carbon compounds (M00002)
PRPP biosynthesis, ribose-5P => PRPP (M00005)
Glycolysis (Embden-Meyerhof pathway), glucose => pyruvate (M00001)
NAD biosynthesis, aspartate => quinolinate => NAD (M00115)
Pentose phosphate pathway, non-oxidative phase, fructose-6P => ribose-5P (M00007)
Citrate cycle (TCA cycle, Krebs cycle) (M00009)
Proline biosynthesis, glutamate => proline (M00015)
Lysine biosynthesis, succinyl-DAP pathway, aspartate => lysine (M00016)
Methionine biosynthesis, aspartate => homoserine => methionine (M00017)
Threonine biosynthesis, aspartate => homoserine => threonine (M00018)
Coenzyme A biosynthesis, pantothenate => CoA (M00120)
C5 isoprenoid biosynthesis, non-mevalonate pathway (M00096)
Cytochrome bc1 complex respiratory unit (M00151)
Cytochrome c oxidase, prokaryotes (M00155)
UDP-Glc biosynthesis, Glc => UDP-Glc (M00549)
Glycine cleavage system (M00621)
Galactose degradation, Leloir pathway, galactose => alpha-D-glucose-1P (M00632)
UDP-Gal biosynthesis, Gal => UDP-Gal (M00554)
Isoleucine biosynthesis, threonine => 2-oxobutanoate => isoleucine (M00570)
F-type ATPase, prokaryotes and chloroplasts (M00157)
Phosphate acetyltransferase-acetate kinase pathway, acetyl-CoA => acetate (M00579)
Leucine biosynthesis, 2-oxoisovalerate => 2-oxoisocaproate (M00432)
CAM (Crassulacean acid metabolism), dark (M00168)
Pyruvate oxidation, pyruvate => acetyl-CoA (M00307)
Arginine biosynthesis, ornithine => arginine (M00844)
Siroheme biosynthesis, glutamyl-tRNA => siroheme (M00846)
dTDP-L-Rha biosynthesis, Glc-1P => dTDP-L-Rha (M00793)
Lipoic acid biosynthesis, plants and bacteria, octanoyl-ACP => dihydrolipoyl-E2/H (M00881)
Pyrimidine deoxyribonucleotide biosynthesis, UDP => dTTP (M00938)
Proline degradation, proline => glutamate (M00970)
Heme biosynthesis, bacteria, glutamyl-tRNA => coproporphyrin III => heme (M00926)
UDP-GlcNAc biosynthesis, prokaryotes, Fru-6P => UDP-GlcNAc (M00909)
Pyridoxal phosphate biosynthesis, R5P + glyceraldehyde-3P + glutamine => pyridoxal-P (M00916)
Thiamine salvage pathway, HMP/HET => TMP (M00899)
UDP-MurNAc biosynthesis, Fru-6P => UDP-MurNAc (M00995)
Ornithine-ammonia cycle (M00978)
GDP-Man biosynthesis, Fru-6P => GDP-Man (M01000)

Related pathways:
Glycolysis / Gluconeogenesis; Citrate cycle (TCA cycle); Pentose phosphate pathway; Pentose and glucuronate interconversions; Fructose and mannose metabolism; Galactose metabolism; Ascorbate and aldarate metabolism; Fatty acid biosynthesis; Fatty acid degradation; Secondary bile acid biosynthesis; Ubiquinone and other terpenoid-quinone biosynthesis; Oxidative phosphorylation; Arginine biosynthesis; Purine metabolism; Pyrimidine metabolism; Alanine, aspartate and glutamate metabolism; Glycine, serine and threonine metabolism; Monobactam biosynthesis; Cysteine and methionine metabolism; Valine, leucine and isoleucine degradation; Valine, leucine and isoleucine biosynthesis; Lysine biosynthesis; Lysine degradation; Penicillin and cephalosporin biosynthesis; Arginine and proline metabolism; Carbapenem biosynthesis; Histidine metabolism; Tyrosine metabolism; Phenylalanine metabolism; Chlorocyclohexane and chlorobenzene degradation; Benzoate degradation; Tryptophan metabolism; Phenylalanine, tyrosine and tryptophan biosynthesis; Novobiocin biosynthesis; Phenazine biosynthesis; beta-Alanine metabolism; Taurine and hypotaurine metabolism; Selenocompound metabolism; Cyanoamino acid metabolism; D-Amino acid metabolism; Glutathione metabolism; Starch and sucrose metabolism; Other glycan degradation; Other types of O-glycan biosynthesis; Mannose type O-glycan biosynthesis; Amino sugar and nucleotide sugar metabolism; Streptomycin biosynthesis; Polyketide sugar unit biosynthesis; Neomycin, kanamycin and gentamicin biosynthesis; Acarbose and validamycin biosynthesis; O-Antigen nucleotide sugar biosynthesis; O-Antigen repeat unit biosynthesis; Exopolysaccharide biosynthesis; Peptidoglycan biosynthesis; Teichoic acid biosynthesis; Glycerolipid metabolism; Inositol phosphate metabolism; Glycerophospholipid metabolism; alpha-Linolenic acid metabolism; Sphingolipid metabolism; Pyruvate metabolism; Xylene degradation; Chloroalkane and chloroalkene degradation; Naphthalene degradation; Aminobenzoate degradation; Glyoxylate and dicarboxylate metabolism; Propanoate metabolism; Styrene degradation; Butanoate metabolism; C5-Branched dibasic acid metabolism; One carbon pool by folate; Methane metabolism; Carbon fixation by Calvin cycle; Other carbon fixation pathways; Thiamine metabolism; Riboflavin metabolism; Vitamin B6 metabolism; Nicotinate and nicotinamide metabolism; Pantothenate and CoA biosynthesis; Biotin metabolism; Lipoic acid metabolism; Folate biosynthesis; Atrazine degradation; Porphyrin metabolism; Terpenoid backbone biosynthesis; Limonene degradation; Pinene, camphor and geraniol degradation; Nitrogen metabolism; Sulfur metabolism; Degradation of flavonoids; Steroid degradation; Biosynthesis of various plant secondary metabolites; Biosynthesis of unsaturated fatty acids; Biosynthesis of vancomycin group antibiotics
